One subsystem of Phenylobacterium-zucineum (paromita98/RECONSTRUCTION-OF-GENOME-SCALE-METABOLIC-MODEL), a genome-scale metabolic model of Phenylobacterium zucineum: 6 reactions and 3 genes.

1. GTP 7,8-8,9-dihydrolase, EC 3.5.4.16
   H2O + GTP → 2 H+ + Formate + 7,8-Dihydroneopterin 3'-triphosphate  (cytosol)
   Genes: NC_011143_1_140865_140305 or NC_011144_1_3545016_3545573 or NC_011144_1_424130_423582
   KEGG R00424; MetaNetX MNXR100453

2. formamidopyrimidine nucleoside triphosphate amidohydrolase, EC 3.5.4.16
   H2O + Formamidopyrimidine nucleoside triphosphate ⇌ H+ + Formate + 2,5-Diaminopyrimidine nucleoside triphosphate  (cytosol)
   Genes: NC_011143_1_140865_140305 or NC_011144_1_3545016_3545573 or NC_011144_1_424130_423582
   MetaNetX MNXR105382

3. 2,5-Diaminopyrimidine nucleoside triphosphate mutase, EC 3.5.4.16
   2,5-Diaminopyrimidine nucleoside triphosphate ⇌ 2,5-Diamino-6-(5'-triphosphoryl-3',4'-trihydroxy-2'-oxopentyl)- amino-4-oxopyrimidine  (cytosol)
   Genes: NC_011143_1_140865_140305 or NC_011144_1_3545016_3545573 or NC_011144_1_424130_423582
   KEGG R05048; MetaNetX MNXR105383

4. 2-Amino-4-hydroxy-6-(erythro-1,2,3-trihydroxypropyl) dihydropteridine triphosphate hydrolase, EC 3.5.4.16
   2,5-Diamino-6-(5'-triphosphoryl-3',4'-trihydroxy-2'-oxopentyl)- amino-4-oxopyrimidine → H2O + 7,8-Dihydroneopterin 3'-triphosphate  (cytosol)
   Genes: NC_011143_1_140865_140305 or NC_011144_1_3545016_3545573 or NC_011144_1_424130_423582
   KEGG R04639; MetaNetX MNXR105370

5. GTP 8,9-hydrolase, EC 3.5.4.16
   H2O + GTP → H+ + Formamidopyrimidine nucleoside triphosphate  (cytosol)
   Genes: NC_011143_1_140865_140305 or NC_011144_1_3545016_3545573 or NC_011144_1_424130_423582
   MetaNetX MNXR105308

6. 2-amino-4-hydroxy-6-(D-erythro-1,2,3-trihydroxypropyl)-7,8-dihydropteridine glycolaldehyde-lyase, EC 4.1.2.25
   Dihydroneopterin → Glycolaldehyde + 6-hydroxymethyl dihydropterin  (cytosol)
   MetaNetX MNXR97415

Subsystem: 6-hydroxymethyl-dihydropterin diphosphate biosynthesis I